Path2Models BMID000000141107: Dioxin degradation
Organism: Lactobacillus johnsonii (strain FI9785)
2 reactions and 3 genes.
The model assigns no subsystems; reactions are grouped by the KEGG pathway of their KEGG reaction, so a group may be only a fragment of its pathway. Arrows are two-way because the pipeline did not curate directions.

- H(+) + NADH(2-) + acetyl-CoA(4-) ⇌ CoA + acetaldehyde + NAD(+) in the intracellular. acetaldehyde:NAD+ oxidoreductase (CoA-acetylating) (EC 1.2.1.10), encoded by FI9785_1548 or MetaCyc_GJ95_1482_MONOMER.
- (3E)-2-oxohex-3-enedioate ⇌ (3E)-2-oxohex-3-enedioate in the intracellular. R03966 (EC 5.3.2.-, 5.3.2.6), encoded by FI9785_702.